A KEGG organism pathway
Organism: Pseudomonas savastanoi pv. savastanoi (Prokaryotes > Bacteria > other Gammaproteobacteria > Pseudomonas)
Derived from the reference map by orthology, which does not show that the pathway is active here.
Only part of this genome's gene assignments is listed here.

## Genes
* PSA3335_19885: DNA ligase (NAD(+)) LigA [K01972; EC 6.5.1.2]
* PSA3335_06055: uracil-DNA glycosylase [K03648; EC 3.2.2.27]
* PSA3335_10700: single-stranded-DNA-specific exonuclease RecJ [K07462; EC 3.1.-.-]

Name of this pathway: Base excision repair - Pseudomonas savastanoi pv. savastanoi
KEGG pathway psav03410
Class: Genetic Information Processing > Replication and repair
